AGORA2 Klebsiella pneumoniae subsp pneumoniae KPNIH18: Pyruvate metabolism
Organism: Klebsiella pneumoniae subsp pneumoniae KPNIH18
37 reactions and 88 genes.
Reactions are grouped by the subsystem they have in other AGORA2 strains.

reaction | equation | compartment | EC | gene rule | PMID
2HAGH: S-(2-Hydroxyacyl)glutathione hydrolase | H2O + S-(2-Hydroxyacyl)glutathione <=> 2-Hydroxy carboxylate + Reduced glutathione | cytoplasm | - | WP_002916589.1 | -
LGTHL: Lactoylglutathione Lyase | Reduced glutathione + methylglyoxal => (R)-S-lactoylglutathionate(1-) | cytoplasm | 4.4.1.5 | KPNIH18_RS12725 or WP_002907764.1 | -
GLYOX: Hydroxyacylglutathione Hydrolase | H2O + (R)-S-lactoylglutathionate(1-) => Reduced glutathione + H+ + D-lactate | cytoplasm | 3.1.2.6 | WP_004152035.1 or KPNIH18_RS06675 or WP_002916589.1 | -
D_LACD: D-Lactate dehydrogenase irreversible | 2 Ferricytochrome c + D-lactate => 2 Ferrocytochrome C + 2 H+ + Pyruvate | cytoplasm | 1.1.2.4, 1.1.2.5 | KPNIH18_RS27430 or WP_002912827.1 or KPNIH18_RS15945 | -
ACHBS: 2-aceto-2-hydroxybutanoate synthase | 2-Oxobutanoate + H+ + Pyruvate => (S)-2-Aceto-2-hydroxybutanoate + CO2 | cytoplasm | 2.2.1.6 | WP_002915043.1 or WP_004151180.1 | -
ACTLDCCL: acetylenedicarboxylate carboxy-lyase (pyruvate-forming) | Acetylenedicarboxylate + H2O + H+ <=> CO2 + Pyruvate | cytoplasm | - | WP_002915869.1 | -
HOHPL: 4-hydroxy-2-oxohexanoate pyruvate-lyase (propanal-forming) | Propanal + Pyruvate <=> 4-Hydroxy-2-oxohexanoate | cytoplasm | - | KPNIH18_RS14215 or WP_004151836.1 | -
LDH_D: D-Lactate Dehydrogenase | D-lactate + NAD+ <=> H+ + NADH + Pyruvate | cytoplasm | 1.1.1.28 | WP_002912827.1 or KPNIH18_RS15945 or KPNIH18_RS27430 or WP_002912827.1 or KPNIH18_RS15945 or KPNIH18_RS27430 | -
PFL: pyruvate formate lyase | CoA + Pyruvate => Acetyl-CoA + Formate | cytoplasm | 2.3.1.54 | KPNIH18_RS20545 or KPNIH18_RS09015 or KPNIH18_RS05045 or KPNIH18_RS07475 or KPNIH18_RS09020 or KPNIH18_RS05050 | -
ACALD: acetaldehyde dehydrogenase (acetylating) | Acetaldehyde + CoA + NAD+ <=> Acetyl-CoA + H+ + NADH | cytoplasm | 1.2.1.10 | WP_002908597.1 or KPNIH18_RS26355 or KPNIH18_RS14630 | -
ACCOACL: Acetyl-CoA:carbon-dioxide ligase (ADP-forming) | Acetyl-CoA + Carboxybiotin-carboxyl-carrier protein => Holocarboxylase (biotin covalent bound to Lys residue of apoC) + Malonyl-CoA | cytoplasm | 6.4.1.2 | KPNIH18_RS26770 and KPNIH18_RS09480 | -
POR4: Pyruvate-flavodoxin oxidoreductase (EC 1.2.7.-) | Acetyl-CoA + CO2 + Reduced ferredoxin <=> CoA + Oxidized ferredoxin + H+ + Pyruvate | cytoplasm | 1.2.7.1 | KPNIH18_RS15930 | -
POX: pyruvate oxidase | H2O + Pyruvate + Ubiquinone-8 => Acetate + CO2 + Ubiquinol-8 | cytoplasm | 1.2.2.2 | KPNIH18_RS08375 | -
ACKr: acetate kinase | Acetate + ATP <=> Acetyl phosphate + ADP | cytoplasm | 2.7.2.1 | KPNIH18_RS20540 or WP_002913195.1 or KPNIH18_RS26865 or KPNIH18_RS20540 or WP_002915859.1 | -
ACYP_2: acylphosphatase (2) | Acetyl phosphate + H2O => Acetate + H+ + phosphate | cytoplasm | 3.6.1.7 | KPNIH18_RS07180 | -
PTAr: phosphotransacetylase | Acetyl-CoA + phosphate <=> Acetyl phosphate + CoA | cytoplasm | 2.3.1.8 | WP_002913196.1 or KPNIH18_RS26860 or WP_002913722.1 | -
PYRDC: pyruvate decarboxylase | H+ + Pyruvate => Acetaldehyde + CO2 | cytoplasm | 4.1.1.1 | KPNIH18_RS26600 or KPNIH18_RS26600 | -
PYROX: pyruvate oxidase | H+ + O2 + phosphate + Pyruvate => Acetyl phosphate + CO2 + Hydrogen peroxide | cytoplasm | 1.2.3.3 | WP_002896406.1 | -
FHL: Formate-hydrogen lyase | Formate + H+ => CO2 + Hydrogen | cytoplasm | 1.2.1.2, 1.12.1.2 | - | -
LDH_D2: D-lactate dehydrogenase | D-lactate + Ubiquinone-8 => Pyruvate + Ubiquinol-8 | cytoplasm | 1.1.2.4 | KPNIH18_RS27430 or KPNIH18_RS15945 or WP_002912827.1 | -
3SCITMCOAHL: L-Citramalyl-CoA hydro-lyase | (3S)-citramalyl-CoA(5-) <=> H2O + itaconyl-CoA(5-) | cytoplasm | - | KPNIH18_RS10800 | -
AACGLYDH: aldehyde dehydrogenase (aminoacetaldehyde, nad[c]) | Aminoacetaldehyde + H2O + NAD+ <=> Glycine + 2 H+ + NADH | cytoplasm | 1.2.1.3 | WP_002915818.1 or WP_002901243.1 or WP_004151810.1 or WP_004151779.1 or KPNIH18_RS05125 or WP_004151035.1 or KPNIH18_RS18210 or WP_004151568.1 or KPNIH18_RS24015 or WP_004150814.1 or WP_004152003.1 | -
ACTD: acetoin dehydrogenase | (R)-Acetoin + NAD+ => Diacetyl + H+ + NADH | cytoplasm | 1.1.1.5 | KPNIH18_RS12385 | -
ACTNR: (R)-Acetoin racemase | (R)-Acetoin <=> (S)-Acetoin | cytoplasm | - | KPNIH18_RS16710 or WP_002920259.1 or KPNIH18_RS07815 or KPNIH18_RS15065 | -
AKGS: 2-Oxogluterate synthase | CO2 + NADH + Succinyl-CoA => 2-Oxoglutarate + CoA + NAD+ | cytoplasm | 1.2.4.2, 1.8.1.4, 2.3.1.61 | KPNIH18_RS18745 or KPNIH18_RS18740 or WP_004151782.1 | -
ALCD19: alcohol dehydrogenase (glycerol) | D-Glyceraldehyde + H+ + NADH <=> Glycerol + NAD+ | cytoplasm | 1.1.1.1 | WP_004151585.1 or KPNIH18_RS06900 or KPNIH18_RS15450 or WP_002886990.1 or WP_002901714.1 or KPNIH18_RS17265 or KPNIH18_RS04275 or WP_002901258.1 or WP_004151164.1 or WP_004151427.1 or KPNIH18_RS14630 or KPNIH18_RS0128865 or KPNIH18_RS14060 or WP_002904422.1 | -
DHAPT: Dihydroxyacetone phosphotransferase | glycerone + Phosphoenolpyruvate => Dihydroxyacetone phosphate + Pyruvate | cytoplasm | 2.7.1.121 | KPNIH18_RS25185 or KPNIH18_RS25185 or KPNIH18_RS25185 or KPNIH18_RS25180 or KPNIH18_RS25185 or KPNIH18_RS25175 | -
MGSA: Methylglyoxal Synthase | Dihydroxyacetone phosphate => methylglyoxal + phosphate | cytoplasm | 4.2.3.3 | WP_002898432.1 or KPNIH18_RS07150 | -
HEDCHL: 2-Hydroxyethylenedicarboxylate hydro-lyase | enol-Oxaloacetate <=> Acetylenedicarboxylate + H2O | cytoplasm | - | WP_002915869.1 | -
LCADi: Lactaldehyde Dehydrogenase | H2O + (S)-lactaldehyde + NAD+ => 2 H+ + L-lactate + NADH | cytoplasm | 1.2.1.22 | KPNIH18_RS10295 or KPNIH18_RS16160 | -
LACL: S lactate acetaldehyde lyase formate forming | L-lactate => Acetaldehyde + Formate | cytoplasm | - | KPNIH18_RS15055 or KPNIH18_RS21000 | -
L_LACD: L-Lactate dehydrogenase, irreversible | 2 Ferricytochrome c + L-lactate => 2 Ferrocytochrome C + 2 H+ + Pyruvate | cytoplasm | - | KPNIH18_RS15430 or WP_002904491.1 or KPNIH18_RS14350 or KPNIH18_RS06155 | -
L_LACD2: L-Lactate dehydrogenase (ubiquinone) | L-lactate + Ubiquinone-8 => Pyruvate + Ubiquinol-8 | cytoplasm | 1.1.2.3 | KPNIH18_RS06155 or WP_002904491.1 or KPNIH18_RS14350 or KPNIH18_RS15430 | -
L_LACD3: L-Lactate dehydrogenase (menaquinone) | L-lactate + Menaquinone 8 => Menaquinol 8 + Pyruvate | cytoplasm | 1.1.2.3 | KPNIH18_RS06155 or WP_002904491.1 or KPNIH18_RS14350 or KPNIH18_RS15430 | -
LCAR2: Lactaldehyde reductase (glycolaldehyde) | glycolaldehyde + H+ + NADH <=> 1,2-Ethanediol + NAD+ | cytoplasm | - | KPNIH18_RS23210 or WP_004151075.1 or WP_002882871.1 | -
ME2: Malic Enzyme (NADP) | L-malate + NADP+ => CO2 + NADPH + Pyruvate | cytoplasm | 1.1.1.40 | KPNIH18_RS26315 | -
PPC: phosphoenolpyruvate carboxylase | CO2 + H2O + Phosphoenolpyruvate => H+ + Oxaloacetate + phosphate | cytoplasm | 4.1.1.31 | KPNIH18_RS10100 or WP_004151857.1 | -